De Novo Triacylglycerol Biosynthesis TG(20:1(11Z)/20:4(5Z,8Z,11Z,14Z)/20:3(5Z,8Z,11Z)) (SMP0155487)

Organism: Bos taurus
Category: Metabolite Pathway / Metabolic
Propagated by homology from SMP0022836

Summary:
A triglyceride (TG, triacylglycerol, TAG, or triacylglyceride) is an ester derived from glycerol and three fatty acids. Triglycerides are the main constituents of body fat in humans and other animals, as well as vegetable fat. They are also present in the blood to enable the bidirectional transference of adipose fat and blood glucose from the liver, and are a major component of human skin oils. (Wikipedia) De novo biosynthesis of triglycerides is also known as the phosphatidic acid pathway, and it is mainly associated with the liver and adipose tissue. All membrane-localized enzymes are coloured dark green in the image. First, dihydroxyacetone phosphate (or glycerone phosphate) from glycolysis is used by the cytosolic enzyme glycerol-3-phosphate dehydrogenase [NAD(+)] to synthesize sn-glycerol 3-phosphate. Second, the mitochondrial outer membrane enzyme glycerol-3-phosphate acyltransferase esterifies an acyl-group to the sn-1 position of sn-glycerol 3-phosphate to form 1-acyl-sn-glycerol 3-phosphate (lysophosphatidic acid or LPA). The next three steps are localized to the endoplasmic reticulum membrane. The enzyme 1-acyl-sn-glycerol-3-phosphate acyltransferase converts LPA into phosphatidic acid (1,2-diacyl-sn-glycerol 3-phosphate) by esterifying an acyl-group to the sn-2 position of the glycerol backbone. Next, magnesium-dependent phosphatidate phosphatase catalyzes the conversion of phosphatidic acid into diacylglycerol. Last, the enzyme diacylglycerol O-acyltransferase synthesizes triacylglycerol from diacylglycerol and a fatty acyl-CoA.

Reactions among these elements:
1. Dihydroxyacetone phosphate + NADH => Glycerol 3-phosphate + NAD; catalysed by Glycerol-3-phosphate dehydrogenase [NAD(+)], cytoplasmic (GPD1)
2. Gondoyl-CoA + Glycerol 3-phosphate => Coenzyme A + LysoPA(20:1(11Z)/0:0); catalysed by Glycerol-3-phosphate acyltransferase (GNPAT)
3. LysoPA(20:1(11Z)/0:0) + Arachidonyl-CoA => Coenzyme A + PA(20:1(11Z)/20:4(5Z,8Z,11Z,14Z)); catalysed by 1-Acyl-sn-glycerol-3-phosphate acyltransferase (AGPAT1)
4. PA(20:1(11Z)/20:4(5Z,8Z,11Z,14Z)) + Water => DG(20:1(11Z)/20:4(5Z,8Z,11Z,14Z)/0:0) + Phosphate; catalysed by Phosphatidate phosphatase
5. DG(20:1(11Z)/20:4(5Z,8Z,11Z,14Z)/0:0) + Meadoyl-CoA => TG(20:1(11Z)/20:4(5Z,8Z,11Z,14Z)/20:3(5Z,8Z,11Z)) + Coenzyme A; catalysed by Diacylglycerol O-acyltransferase

Proteins:
Glycerol-3-phosphate dehydrogenase [NAD(+)], cytoplasmic (GPD1, Q5EA88)

Metabolites:
Arachidonyl-CoA; Coenzyme A; DG(20:1(11Z)/20:4(5Z,8Z,11Z,14Z)/0:0); Dihydroxyacetone phosphate; Glycerol 3-phosphate; Gondoyl-CoA; Hydrogen Ion; LysoPA(20:1(11Z)/0:0); Meadoyl-CoA; NAD; NADH; PA(20:1(11Z)/20:4(5Z,8Z,11Z,14Z)); Phosphate; TG(20:1(11Z)/20:4(5Z,8Z,11Z,14Z)/20:3(5Z,8Z,11Z)); Water

References:
PMID 16305752, PMID 16276094, PMID 11860120, PMID 19393038, PMID 11827942, PMID 12077321